Pathway: 2-Oxocarboxylic acid metabolism - Wolbachia endosymbiont of Drosophila ananassae
KEGG pathway wea01210
Organism: Wolbachia endosymbiont of Drosophila ananassae (Prokaryotes > Bacteria > Alphaproteobacteria > Wolbachia)
Projected from a reference pathway through KEGG orthologs, so not all of it need apply to this organism.
Class: Pathway map

## Citrate cycle, first carbon oxidation, oxaloacetate => 2-oxoglutarate (module M00010, complete in this genome)
(1) Oxaloacetate + Acetyl-CoA => Citrate. Citrate + CoA <=> Acetyl-CoA + H2O + Oxaloacetate (R00351, EC 2.3.3.1). Catalysed by citrate synthase: gltA (EA652_0981).
(2) Citrate => Isocitrate. Citrate <=> cis-Aconitate + H2O (R01325, EC 4.2.1.3). Catalysed by aconitate hydratase A / 2-methylisocitrate dehydratase: acnA (EA652_0139). Then: Isocitrate <=> cis-Aconitate + H2O (R01900, EC 4.2.1.3). Catalysed by aconitate hydratase A / 2-methylisocitrate dehydratase: acnA. Alternatively: Citrate <=> Isocitrate (R01324, EC 4.2.1.3). Catalysed by aconitate hydratase A / 2-methylisocitrate dehydratase: acnA.
(3) Isocitrate => 2-Oxoglutarate. Isocitrate + NADP+ <=> Oxalosuccinate + NADPH + H+ (R01899, EC 1.1.1.42). Catalysed by isocitrate dehydrogenase: icd (EA652_0619). Then: Oxalosuccinate <=> 2-Oxoglutarate + CO2 (R00268, EC 1.1.1.42). Catalysed by isocitrate dehydrogenase: icd. Alternatively: Isocitrate + NADP+ <=> 2-Oxoglutarate + CO2 + NADPH + H+ (R00267, EC 1.1.1.42). Catalysed by isocitrate dehydrogenase: icd.

## Further reactions
N-Acetyl-L-glutamate => N-Acetyl-L-glutamate 5-phosphate. ATP + N-Acetyl-L-glutamate <=> ADP + N-Acetyl-L-glutamate 5-phosphate (R02649, EC 2.7.2.8). Catalysed by acetylglutamate kinase: argB (EA652_0225).
N-Acetyl-L-glutamate 5-semialdehyde => N-Acetylornithine. N-Acetylornithine + 2-Oxoglutarate <=> N-Acetyl-L-glutamate 5-semialdehyde + L-Glutamate (R02283, EC 2.6.1.11). Catalysed by acetylornithine/N-succinyldiaminopimelate aminotransferase: EA652_0384, EA652_1308.
L-Aspartate => 4-Phospho-L-aspartate. ATP + L-Aspartate <=> ADP + 4-Phospho-L-aspartate (R00480, EC 2.7.2.4). Catalysed by aspartate kinase: EA652_0900.
4-Phospho-L-aspartate => L-Aspartate 4-semialdehyde. L-Aspartate 4-semialdehyde + Orthophosphate + NADP+ <=> 4-Phospho-L-aspartate + NADPH + H+ (R02291, EC 1.2.1.11). Catalysed by aspartate-semialdehyde dehydrogenase: asd (EA652_0894).
Links 2-Oxoglutarate + L-Phenylalanine and L-Glutamate + Phenylpyruvate. L-Phenylalanine + 2-Oxoglutarate <=> Phenylpyruvate + L-Glutamate (R00694, EC 2.6.1.1). Catalysed by aspartate aminotransferase: EA652_0979.
Links 2-Oxoglutarate + L-Tyrosine and L-Glutamate + 3-(4-Hydroxyphenyl)pyruvate. L-Tyrosine + 2-Oxoglutarate <=> 3-(4-Hydroxyphenyl)pyruvate + L-Glutamate (R00734, EC 2.6.1.1). Catalysed by aspartate aminotransferase: EA652_0979.
2-Oxoglutarate => Succinyl-CoA. 2-Oxoglutarate + CoA + NAD+ <=> Succinyl-CoA + CO2 + NADH + H+ (R08549, EC 1.2.1.105). Catalysed by 2-oxoglutarate dehydrogenase E1 component: sucA (EA652_1332); dihydrolipoyl dehydrogenase: EA652_0484, EA652_0716; 2-oxoglutarate dehydrogenase E2 component (dihydrolipoamide succinyltransferase): sucB (EA652_0357).
2-Oxoadipate => Glutaryl-CoA. 2-Oxoadipate + CoA + NAD+ <=> Glutaryl-CoA + CO2 + NADH + H+ (R01933, EC 1.2.1.-). Catalysed by dihydrolipoyl dehydrogenase: EA652_0484, EA652_0716; 2-oxoglutarate dehydrogenase E2 component (dihydrolipoamide succinyltransferase): sucB.
Pyruvate => Acetyl-CoA. Pyruvate + CoA + NAD+ <=> Acetyl-CoA + CO2 + NADH + H+ (R00209, EC 1.2.1.104). Catalysed by pyruvate dehydrogenase E1 component subunit alpha: pdhA (EA652_0325); pyruvate dehydrogenase E1 component subunit beta: EA652_0292; dihydrolipoyl dehydrogenase: EA652_0484, EA652_0716; pyruvate dehydrogenase E2 component (dihydrolipoyllysine-residue acetyltransferase): EA652_1144.
3-Methyl-2-oxobutanoic acid => 2-Methylpropanoyl-CoA. 3-Methyl-2-oxobutanoic acid + CoA + NAD+ <=> 2-Methylpropanoyl-CoA + CO2 + NADH + H+ (R01210, EC 1.2.1.25). Catalysed by dihydrolipoyl dehydrogenase: EA652_0484, EA652_0716.
(S)-3-Methyl-2-oxopentanoic acid => (S)-2-Methylbutanoyl-CoA. (S)-3-Methyl-2-oxopentanoic acid + CoA + NAD+ <=> (S)-2-Methylbutanoyl-CoA + CO2 + NADH + H+ (R03171, EC 1.2.1.25). Catalysed by dihydrolipoyl dehydrogenase: EA652_0484, EA652_0716.
Oxaloacetate <=> L-Aspartate. L-Aspartate + 2-Oxoglutarate <=> Oxaloacetate + L-Glutamate (R00355, EC 2.6.1.1). Catalysed by aspartate aminotransferase: EA652_0979.
4-Methyl-2-oxopentanoate => 3-Methylbutanoyl-CoA. 4-Methyl-2-oxopentanoate + CoA + NAD+ <=> 3-Methylbutanoyl-CoA + CO2 + NADH + H+ (R01651, EC 1.2.1.25). Catalysed by dihydrolipoyl dehydrogenase: EA652_0484, EA652_0716.

## Modules complete in this genome
Citrate cycle, first carbon oxidation, oxaloacetate => 2-oxoglutarate (M00010)
Citrate cycle, second carbon oxidation, 2-oxoglutarate => oxaloacetate (M00011)
Pyruvate oxidation, pyruvate => acetyl-CoA (M00307)
